Cysteine and methionine metabolism in an organism or community that the file does not name
Subsystem of bin14.mdl (vicru93/Community-scale-metabolic-modelling-in-AD), a genome-scale metabolic model of an organism or community that the file does not name. It holds 13 reactions and 25 genes.
The model file names no subsystems; reactions are grouped by the subsystem or pathway that their identifiers have in BiGG, VMH, KEGG or MetaCyc, so a group may be only a fragment of its pathway.

1. acetyl-CoA:L-serine O-acetyltransferase (rxn00423_c0), EC 2.3.1.30
   Acetyl-CoA + L-Serine -> CoA + O-Acetyl-L-serine  (cytosol)
   Genes: bin14.fa_assembly.RAST.CDS.1951 and bin14.fa_assembly.RAST.CDS.1951_mRNA

2. O3-acetyl-L-serine:hydrogen-sulfide 2-amino-2-carboxyethyltransferase (rxn00649_c0), EC 2.5.1.47, 2.5.1.65
   H2S + O-Acetyl-L-serine -> Acetate + L-Cysteine  (cytosol)
   Genes: bin14.fa_assembly.RAST.CDS.1873 and bin14.fa_assembly.RAST.CDS.1873_mRNA

3. L-Cysteine:2-oxoglutarate aminotransferase (rxn00647_c0), EC 2.6.1.3, 2.6.1.1
   2-Oxoglutarate + L-Cysteine <-> L-Glutamate + Mercaptopyruvate  (cytosol)
   Genes: bin14.fa_assembly.RAST.CDS.1438 and bin14.fa_assembly.RAST.CDS.1985 and bin14.fa_assembly.RAST.CDS.533 and bin14.fa_assembly.RAST.CDS.1985_mRNA

4. L-Cysteate:2-oxoglutarate aminotransferase (rxn01757_c0), EC 2.6.1.1
   2-Oxoglutarate + L-Cysteate <-> L-Glutamate + 3-Sulfopyruvate  (cytosol)
   Genes: bin14.fa_assembly.RAST.CDS.1438 and bin14.fa_assembly.RAST.CDS.1985 and bin14.fa_assembly.RAST.CDS.533 and bin14.fa_assembly.RAST.CDS.1985_mRNA

5. O-Succinyl-L-homoserine succinate-lyase (adding cysteine) (rxn15395_c0), EC 4.2.99.9, 2.5.1.48
   L-Cysteine + O-Succinyl-L-homoserine -> Succinate + H+ + (2R)-2-azaniumyl-4-{[(2R)-2-azaniumyl-2-carboxylatoethyl]sulfanyl}butanoate  (cytosol)
   Genes: bin14.fa_assembly.RAST.CDS.2109 and bin14.fa_assembly.RAST.CDS.758 and bin14.fa_assembly.RAST.CDS.2110

6. O-acetyl-L-homoserine:hydrogen sulfide S-(3-amino-3-carboxypropyl)transferase (rxn00952_c0), EC 2.5.1.49, 4.2.99.10
   H2S + O-Acetyl-L-homoserine -> Acetate + Homocysteine  (cytosol)
   Genes: bin14.fa_assembly.RAST.CDS.2109 and bin14.fa_assembly.RAST.CDS.758 and bin14.fa_assembly.RAST.CDS.2110

7. 5-Methyltetrahydrofolate:L-homocysteine S-methyltransferase (rxn00693_c0), EC 2.1.1.13
   Homocysteine + 5-Methyltetrahydrofolate <-> L-Methionine + Tetrahydrofolate  (cytosol)
   Genes: bin14.fa_assembly.RAST.CDS.118_mRNA and bin14.fa_assembly.RAST.CDS.118 and bin14.fa_assembly.RAST.CDS.611 and bin14.fa_assembly.RAST.CDS.611_mRNA

8. ATP:L-methionine S-adenosyltransferase (rxn00126_c0), EC 2.5.1.6
   H2O + ATP + L-Methionine -> Phosphate + PPi + S-Adenosyl-L-methionine + H+  (cytosol)
   Genes: bin14.fa_assembly.RAST.CDS.878 and bin14.fa_assembly.RAST.CDS.878_mRNA

9. L-methionine:oxidized-thioredoxin S-oxidoreductase (rxn06077_c0), EC 1.8.4.13, 1.8.4.14
   H2O + L-Methionine + trdox <-> L-Methionine S-oxide + trdrd  (cytosol)
   Genes: bin14.fa_assembly.RAST.CDS.2100 and bin14.fa_assembly.RAST.CDS.2100_mRNA

10. O-acetyl-L-homoserine acetate-lyase (L-homocysteine forming) (rxn06078_c0)
   H2S2O3 + O-Acetyl-L-homoserine + trdrd -> Acetate + H+ + Sulfite + Homocysteine + trdox  (cytosol)
   Genes: bin14.fa_assembly.RAST.CDS.2109 and bin14.fa_assembly.RAST.CDS.758 and bin14.fa_assembly.RAST.CDS.2110

11. S-Adenosyl-L-homocysteine hydrolase (rxn00141_c0), EC 3.3.1.1
   H2O + S-Adenosyl-homocysteine -> Homocysteine + Adenosine  (cytosol)
   Genes: bin14.fa_assembly.RAST.CDS.1585 and bin14.fa_assembly.RAST.CDS.1585_mRNA

12. Succinyl-CoA:L-homoserine O-succinyltransferase (rxn01304_c0), EC 2.3.1.46
   Succinyl-CoA + L-Homoserine -> CoA + O-Succinyl-L-homoserine  (cytosol)
   Genes: bin14.fa_assembly.RAST.CDS.2031_mRNA and bin14.fa_assembly.RAST.CDS.2031 and bin14.fa_assembly.RAST.CDS.726_mRNA and bin14.fa_assembly.RAST.CDS.726

13. O4-succinyl-L-homoserine:hydrogen sulfide S-(3-amino-3-carboxypropyl)transferase (rxn05957_c0), EC 2.5.1.48, 2.5.1.-
   H2S + O-Succinyl-L-homoserine -> Succinate + Homocysteine  (cytosol)
   Genes: bin14.fa_assembly.RAST.CDS.2109 and bin14.fa_assembly.RAST.CDS.758 and bin14.fa_assembly.RAST.CDS.2110